Cardiolipin Biosynthesis CL(10:0/19:0/23:0/i-24:0) (SMP0178911)

Organism: Homo sapiens
Category: Metabolite Pathway / Metabolic

Summary
Cardiolipin (CL) is an important component of the inner mitochondrial membrane where it constitutes about 20% of the total lipid composition. It is essential for the optimal function of numerous enzymes that are involved in mitochondrial energy metabolism (Wikipedia). Cardiolipin biosynthesis occurs mainly in the mitochondria, but there also exists an alternative synthesis route for CDP-diacylglycerol that takes place in the endoplasmic reticulum. This second route may supplement this pathway. All membrane-localized enzymes are coloured dark green in the image. First, dihydroxyacetone phosphate (or glycerone phosphate) from glycolysis is used by the cytosolic enzyme glycerol-3-phosphate dehydrogenase [NAD(+)] to synthesize sn-glycerol 3-phosphate. Second, the mitochondrial outer membrane enzyme glycerol-3-phosphate acyltransferase esterifies an acyl-group to the sn-1 position of sn-glycerol 3-phosphate to form 1-acyl-sn-glycerol 3-phosphate (lysophosphatidic acid or LPA). Third, the enzyme 1-acyl-sn-glycerol-3-phosphate acyltransferase converts LPA into phosphatidic acid (PA or 1,2-diacyl-sn-glycerol 3-phosphate) by esterifying an acyl-group to the sn-2 position of the glycerol backbone. PA is then transferred to the inner mitochondrial membrane to continue cardiolipin synthesis. Fourth, magnesium-dependent phosphatidate cytidylyltransferase catalyzes the conversion of PA into CDP-diacylglycerol. Fifth, CDP-diacylglycerol--glycerol-3-phosphate 3-phosphatidyltransferase synthesizes phosphatidylglycerophosphate (PGP). Sixth, phosphatidylglycerophosphatase and protein-tyrosine phosphatase dephosphorylates PGP to form phosphatidylglycerol (PG). Last, cardiolipin synthase catalyzes the synthesis of cardiolipin by transferring a phosphatidyl group from a second CDP-diacylglycerol to PG. It requires a divalent metal cation cofactor.

References
PMID 16678169, PMID 21173190, PMID 22409430, PMID 18238778, PMID 24549054, PMID 7772607, PMID 14702039, PMID 17974005